A KEGG organism pathway
Organism: Monoraphidium neglectum (Eukaryotes > Plants > Green algae > Chlorophyceae)
Derived from the reference map by orthology, which does not show that the pathway is active here.

## Reaction sequence 1 (genes listed for only part of it)
(1) D-Fructose 6-phosphate + D-Glyceraldehyde 3-phosphate <=> D-Erythrose 4-phosphate + D-Xylulose 5-phosphate (R01067, EC 2.2.1.1). Catalysed by transketolase: MNEG_15508, MNEG_2599.
(2) D-Erythrose 4-phosphate + D-Fructose 6-phosphate <=> Sedoheptulose 7-phosphate + D-Glyceraldehyde 3-phosphate. Sedoheptulose 7-phosphate + D-Glyceraldehyde 3-phosphate <=> D-Erythrose 4-phosphate + D-Fructose 6-phosphate (R08575, EC 2.2.1.2). Catalysed by transaldolase: MNEG_13840, MNEG_8328.
(3) Sedoheptulose 7-phosphate + D-Glyceraldehyde 3-phosphate <=> D-Ribose 5-phosphate + D-Xylulose 5-phosphate (R01641, EC 2.2.1.1). Catalysed by transketolase: MNEG_15508, MNEG_2599.
(4) D-Xylulose 5-phosphate <=> D-Ribulose 5-phosphate. D-Ribulose 5-phosphate <=> D-Xylulose 5-phosphate (R01529, EC 5.1.3.1). Catalysed by ribulose-phosphate 3-epimerase: MNEG_12520, MNEG_8087.
(5) D-Ribulose 5-phosphate <=> D-Ribose 5-phosphate. Reaction R01056. No gene is listed for this step.

## Reaction sequence 2
(1) Nitrate <=> Nitrite. Nitrite + NAD+ + H2O <=> Nitrate + NADH + H+ (R00794, EC 1.7.1.1, 1.7.1.2). Catalysed by nitrate reductase (NAD(P)H): MNEG_1964. Alternatively: Nitrite + NADP+ + H2O <=> Nitrate + NADPH + H+ (R00796, EC 1.7.1.2, 1.7.1.3). Catalysed by nitrate reductase (NAD(P)H): MNEG_1964.
(2) Nitrite <=> Ammonia. Ammonia + 2 H2O + 6 Oxidized ferredoxin <=> Nitrite + 6 Reduced ferredoxin + 6 H+ (R00790, EC 1.7.7.1). Catalysed by ferredoxin-nitrite reductase: MNEG_12515.

## Reaction sequence 3
(1) (S)-Malate <=> Pyruvate + CO2. (S)-Malate + NADP+ <=> Pyruvate + CO2 + NADPH + H+ (R00216, EC 1.1.1.40). Catalysed by malate dehydrogenase (oxaloacetate-decarboxylating)(NADP+): MNEG_2538, MNEG_9195.
(2) Pyruvate <=> Phosphoenolpyruvate. ATP + Pyruvate + Orthophosphate <=> AMP + Phosphoenolpyruvate + Diphosphate (R00206, EC 2.7.9.1). Catalysed by pyruvate, orthophosphate dikinase: MNEG_13760.

## Reaction sequence 4 (genes listed for only part of it)
(1) CO2 + D-Ribulose 1,5-bisphosphate <=> 3-Phospho-D-glycerate. D-Ribulose 1,5-bisphosphate + CO2 + H2O <=> 2 3-Phospho-D-glycerate (R00024, EC 4.1.1.39). Catalysed by ribulose-bisphosphate carboxylase small chain: MNEG_4740, MNEG_6706.
(2) 3-Phospho-D-glycerate <=> 3-Phospho-D-glyceroyl phosphate. ATP + 3-Phospho-D-glycerate <=> ADP + 3-Phospho-D-glyceroyl phosphate (R01512, EC 2.7.2.3). Catalysed by phosphoglycerate kinase: MNEG_10576, MNEG_15590, MNEG_4350.
(3) 3-Phospho-D-glyceroyl phosphate <=> D-Glyceraldehyde 3-phosphate. D-Glyceraldehyde 3-phosphate + Orthophosphate + NAD+ <=> 3-Phospho-D-glyceroyl phosphate + NADH + H+ (R01061, EC 1.2.1.12). Catalysed by glyceraldehyde 3-phosphate dehydrogenase (phosphorylating): MNEG_11860, MNEG_6420.
(4) D-Glyceraldehyde 3-phosphate <=> Glycerone phosphate (R01015, EC 5.3.1.1). Catalysed by triosephosphate isomerase (TIM): MNEG_4321, MNEG_5195.
(5) D-Glyceraldehyde 3-phosphate + Glycerone phosphate <=> D-Fructose 1,6-bisphosphate. D-Fructose 1,6-bisphosphate <=> Glycerone phosphate + D-Glyceraldehyde 3-phosphate (R01068, EC 4.1.2.13). Catalysed by fructose-bisphosphate aldolase, class I: MNEG_1394, MNEG_14924, MNEG_3931, MNEG_4011, MNEG_7354.
(6) D-Fructose 1,6-bisphosphate <=> D-Fructose 6-phosphate. D-Fructose 1,6-bisphosphate + H2O <=> D-Fructose 6-phosphate + Orthophosphate (R00762, EC 3.1.3.11). Catalysed by fructose-1,6-bisphosphatase I: MNEG_12269, MNEG_1872, MNEG_7410.
(7) D-Fructose 6-phosphate + D-Glyceraldehyde 3-phosphate <=> D-Erythrose 4-phosphate + D-Xylulose 5-phosphate. Reaction R01067 (MNEG_15508, MNEG_2599), as in step 1 of reaction sequence 1.
(8) D-Erythrose 4-phosphate + Glycerone phosphate <=> Sedoheptulose 1,7-bisphosphate. Sedoheptulose 1,7-bisphosphate <=> Glycerone phosphate + D-Erythrose 4-phosphate (R01829, EC 4.1.2.13). Catalysed by fructose-bisphosphate aldolase, class I: MNEG_1394, MNEG_14924, MNEG_3931, MNEG_4011, MNEG_7354.
(9) From the product of step 7: D-Erythrose 4-phosphate + D-Fructose 6-phosphate <=> Sedoheptulose 7-phosphate + D-Glyceraldehyde 3-phosphate. Reaction R08575 (MNEG_13840, MNEG_8328), as in step 2 of reaction sequence 1.
(10) From the product of step 8: Sedoheptulose 1,7-bisphosphate <=> Sedoheptulose 7-phosphate. Sedoheptulose 1,7-bisphosphate + H2O <=> Sedoheptulose 7-phosphate + Orthophosphate (R01845, EC 3.1.3.37). Catalysed by sedoheptulose-bisphosphatase: MNEG_3567, MNEG_4881.
(11) Sedoheptulose 7-phosphate + D-Glyceraldehyde 3-phosphate <=> D-Ribose 5-phosphate + D-Xylulose 5-phosphate. Reaction R01641 (MNEG_15508, MNEG_2599), as in step 3 of reaction sequence 1.
(12) D-Ribose 5-phosphate <=> D-Ribulose 5-phosphate. Reaction R01056. No gene is listed for this step.
(13) From the product of step 11: D-Xylulose 5-phosphate <=> D-Ribulose 5-phosphate. Reaction R01529 (MNEG_12520, MNEG_8087), as in step 4 of reaction sequence 1.
(14) D-Ribulose 5-phosphate <=> D-Ribulose 1,5-bisphosphate. ATP + D-Ribulose 5-phosphate <=> ADP + D-Ribulose 1,5-bisphosphate (R01523, EC 2.7.1.19). Catalysed by phosphoribulokinase: MNEG_2418.

## Reaction sequence 5 (genes listed for only part of it)
(1) beta-D-Glucose 6-phosphate <=> D-Glucono-1,5-lactone 6-phosphate. beta-D-Glucose 6-phosphate + NADP+ <=> D-Glucono-1,5-lactone 6-phosphate + NADPH + H+ (R02736, EC 1.1.1.363, 1.1.1.49). Catalysed by glucose-6-phosphate 1-dehydrogenase: MNEG_11076, MNEG_1337, MNEG_5577. Alternatively: beta-D-Glucose 6-phosphate + NAD+ <=> D-Glucono-1,5-lactone 6-phosphate + NADH + H+ (R10907, EC 1.1.1.363). Catalysed by glucose-6-phosphate 1-dehydrogenase: MNEG_11076, MNEG_1337, MNEG_5577.
(2) D-Glucono-1,5-lactone 6-phosphate <=> 6-Phospho-D-gluconate. D-Glucono-1,5-lactone 6-phosphate + H2O <=> 6-Phospho-D-gluconate (R02035, EC 3.1.1.31). Catalysed by 6-phosphogluconolactonase: MNEG_9468.
(3) 6-Phospho-D-gluconate <=> D-Ribulose 5-phosphate. Reaction R01528 or R10221. No gene is listed for this step.
(4) D-Ribulose 5-phosphate <=> D-Xylulose 5-phosphate. Reaction R01529 (MNEG_12520, MNEG_8087), as in step 4 of reaction sequence 1.
(5) From the product of step 3: D-Ribulose 5-phosphate <=> D-Ribose 5-phosphate. Reaction R01056. No gene is listed for this step.
(6) D-Ribose 5-phosphate + D-Xylulose 5-phosphate <=> Sedoheptulose 7-phosphate + D-Glyceraldehyde 3-phosphate. Reaction R01641 (MNEG_15508, MNEG_2599), as in step 3 of reaction sequence 1.
(7) Sedoheptulose 7-phosphate + D-Glyceraldehyde 3-phosphate <=> D-Erythrose 4-phosphate + D-Fructose 6-phosphate. Reaction R08575 (MNEG_13840, MNEG_8328), as in step 2 of reaction sequence 1.
(8) D-Erythrose 4-phosphate + D-Xylulose 5-phosphate <=> D-Fructose 6-phosphate + D-Glyceraldehyde 3-phosphate. Reaction R01067 (MNEG_15508, MNEG_2599), as in step 1 of reaction sequence 1.
(9) D-Fructose 6-phosphate <=> alpha-D-Glucose 6-phosphate. alpha-D-Glucose 6-phosphate <=> D-Fructose 6-phosphate (R13199, EC 5.3.1.9). Catalysed by glucose-6-phosphate isomerase: MNEG_1017, MNEG_2362.
(10) alpha-D-Glucose 6-phosphate <=> beta-D-Glucose 6-phosphate (R02739, EC 5.1.3.15, 5.3.1.9). Catalysed by glucose-6-phosphate 1-epimerase: MNEG_0416; glucose-6-phosphate isomerase: MNEG_1017, MNEG_2362.

## Reaction sequence 6 (genes listed for only part of it)
(1) Phosphoenolpyruvate <=> Oxaloacetate. Reaction R00345. No gene is listed for this step.
(2) Oxaloacetate <=> L-Aspartate. L-Aspartate + 2-Oxoglutarate <=> Oxaloacetate + L-Glutamate (R00355, EC 2.6.1.1). Catalysed by aspartate aminotransferase, cytoplasmic: MNEG_3068; aspartate aminotransferase, mitochondrial: MNEG_13466.
(3) L-Aspartate <=> Oxaloacetate. Reaction R00355 (MNEG_3068, MNEG_13466), as in step 2 of reaction sequence 6.
(4) Oxaloacetate <=> (S)-Malate. (S)-Malate + NAD+ <=> Oxaloacetate + NADH + H+ (R00342, EC 1.1.1.37). Catalysed by malate dehydrogenase: MNEG_15954; malate dehydrogenase: MNEG_4763, MNEG_7251.
(5) (S)-Malate <=> Pyruvate. (S)-Malate + NAD+ <=> Pyruvate + CO2 + NADH + H+ (R00214, EC 1.1.1.39). Catalysed by malate dehydrogenase (decarboxylating): MNEG_12178, MNEG_2849.
(6) Pyruvate <=> L-Alanine. L-Alanine + 2-Oxoglutarate <=> Pyruvate + L-Glutamate (R00258, EC 2.6.1.2). Catalysed by alanine transaminase: MNEG_6213; glutamate--glyoxylate aminotransferase: MNEG_0384.
(7) L-Alanine <=> Pyruvate. Reaction R00258 (MNEG_6213, MNEG_0384), as in step 6 of reaction sequence 6.
(8) Pyruvate <=> Phosphoenolpyruvate. Reaction R00206 (MNEG_13760), as in step 2 of reaction sequence 3.

## Reaction sequence 7 (genes listed for only part of it)
(1) Sulfate <=> Adenylyl sulfate. ATP + Sulfate <=> Diphosphate + Adenylyl sulfate (R00529, EC 2.7.7.4). Catalysed by sulfate adenylyltransferase: MNEG_13114.
(2) Adenylyl sulfate <=> 3'-Phosphoadenylyl sulfate. ATP + Adenylyl sulfate <=> ADP + 3'-Phosphoadenylyl sulfate (R00509, EC 2.7.1.25). Catalysed by adenylylsulfate kinase: MNEG_10398, MNEG_13942, MNEG_6391.
(3) 3'-Phosphoadenylyl sulfate <=> Sulfite. Reaction R02021. No gene is listed for this step.
(4) Sulfite <=> Hydrogen sulfide. Hydrogen sulfide + 3 NADP+ + 3 H2O <=> Sulfite + 3 NADPH + 3 H+ (R00858, EC 1.8.1.2). Catalysed by sulfite reductase (NADPH) flavoprotein alpha-component: MNEG_0250. Alternatively: Hydrogen sulfide + 6 Oxidized ferredoxin + 3 H2O <=> Sulfite + 6 Reduced ferredoxin + 6 H+ (R00859, EC 1.8.7.1). Catalysed by sulfite reductase (ferredoxin): MNEG_3955.

## Further reactions
Acetyl-CoA <=> Malonyl-CoA. ATP + Acetyl-CoA + HCO3- <=> ADP + Orthophosphate + Malonyl-CoA (R00742, EC 6.4.1.2). Catalysed by acetyl-CoA carboxylase, biotin carboxylase subunit: MNEG_0810; acetyl-CoA carboxylase carboxyl transferase subunit beta: MNEG_10610.
Succinate <=> Fumarate. Quinone + Succinate <=> Hydroquinone + Fumarate (R02164, EC 1.3.5.1). Catalysed by succinate dehydrogenase (ubiquinone) flavoprotein subunit: MNEG_15042; succinate dehydrogenase (ubiquinone) iron-sulfur subunit: MNEG_7619.
Fumarate <=> (S)-Malate. (S)-Malate <=> Fumarate + H2O (R01082, EC 4.2.1.2). Catalysed by fumarate hydratase, class II: MNEG_9410.
Succinate semialdehyde <=> 4-Hydroxybutanoic acid. 4-Hydroxybutanoic acid + NADP+ <=> Succinate semialdehyde + H+ + NADPH (R09281, EC 1.1.1.-). Catalysed by glyoxylate/succinic semialdehyde reductase: MNEG_7574, MNEG_9191.
Acetoacetyl-CoA <=> Acetyl-CoA. 2 Acetyl-CoA <=> CoA + Acetoacetyl-CoA (R00238, EC 2.3.1.9). Catalysed by acetyl-CoA C-acetyltransferase: MNEG_7686.
2-Oxoglutarate <=> Isocitrate. Isocitrate + NADP+ <=> 2-Oxoglutarate + CO2 + NADPH + H+ (R00267, EC 1.1.1.42). Catalysed by isocitrate dehydrogenase: MNEG_1234.
Isocitrate <=> cis-Aconitate. Isocitrate <=> cis-Aconitate + H2O (R01900, EC 4.2.1.3). Catalysed by aconitate hydratase: MNEG_3833.
cis-Aconitate <=> Citrate. Citrate <=> cis-Aconitate + H2O (R01325, EC 4.2.1.3). Catalysed by aconitate hydratase: MNEG_3833.
Citrate <=> Acetyl-CoA. ATP + Citrate + CoA <=> ADP + Orthophosphate + Acetyl-CoA + Oxaloacetate (R00352, EC 2.3.3.8). Catalysed by ATP citrate (pro-S)-lyase: MNEG_2323, MNEG_4257.
Oxaloacetate + Acetyl-CoA <=> Citrate. Citrate + CoA <=> Acetyl-CoA + H2O + Oxaloacetate (R00351, EC 2.3.3.1). Catalysed by citrate synthase: MNEG_4939.
Isocitrate <=> Oxalosuccinate. Isocitrate + NADP+ <=> Oxalosuccinate + NADPH + H+ (R01899, EC 1.1.1.42). Catalysed by isocitrate dehydrogenase: MNEG_1234.
Oxalosuccinate <=> 2-Oxoglutarate. Oxalosuccinate <=> 2-Oxoglutarate + CO2 (R00268, EC 1.1.1.42). Catalysed by isocitrate dehydrogenase: MNEG_1234.
2-Oxoglutarate <=> L-Glutamate. L-Glutamate + NADP+ + H2O <=> 2-Oxoglutarate + Ammonia + NADPH + H+ (R00248, EC 1.4.1.3). Catalysed by glutamate dehydrogenase (NAD(P)+): MNEG_6804, MNEG_9026.
Glycine <=> L-Serine. 5,10-Methylenetetrahydrofolate + Glycine + H2O <=> Tetrahydrofolate + L-Serine (R00945, EC 2.1.2.1). Catalysed by glycine hydroxymethyltransferase: MNEG_11768, MNEG_4547.
L-Serine <=> Hydroxypyruvate. L-Serine + Glyoxylate <=> Hydroxypyruvate + Glycine (R00588, EC 2.6.1.45). Catalysed by alanine-glyoxylate transaminase / serine-glyoxylate transaminase / serine-pyruvate transaminase: MNEG_4201, MNEG_5365, MNEG_8136.
Hydroxypyruvate <=> D-Glycerate. D-Glycerate + NAD+ <=> Hydroxypyruvate + NADH + H+ (R01388, EC 1.1.1.29). Catalysed by glycerate dehydrogenase: MNEG_10709.
2-Phospho-D-glycerate <=> Phosphoenolpyruvate. 2-Phospho-D-glycerate <=> Phosphoenolpyruvate + H2O (R00658, EC 4.2.1.11). Catalysed by enolase 1/2/3: MNEG_10533, MNEG_7542.
Acetate <=> Acetyl-CoA. ATP + Acetate + CoA <=> AMP + Diphosphate + Acetyl-CoA (R00235, EC 6.2.1.1). Catalysed by acetyl-CoA synthetase: MNEG_1378, MNEG_6356.
Formate + Tetrahydrofolate <=> 10-Formyltetrahydrofolate. Tetrahydrofolate + Formate + ATP <=> ADP + Orthophosphate + 10-Formyltetrahydrofolate (R00943, EC 6.3.4.3). Catalysed by formate--tetrahydrofolate ligase: MNEG_3434.
5,10-Methylenetetrahydrofolate <=> 5-Methyltetrahydrofolate. 5-Methyltetrahydrofolate + NAD+ <=> 5,10-Methylenetetrahydrofolate + NADH + H+ (R07168, EC 1.5.1.54). Catalysed by methylenetetrahydrofolate reductase (NADH): MNEG_0187.
(2R)-3-Sulfolactate <=> 3-Sulfopyruvate. (2R)-3-Sulfolactate + NAD+ <=> 3-Sulfopyruvate + NADH + H+ (R07136, EC 1.1.1.37). Catalysed by malate dehydrogenase: MNEG_15954; malate dehydrogenase: MNEG_4763, MNEG_7251.
4-Phospho-L-aspartate <=> L-Aspartate 4-semialdehyde. L-Aspartate 4-semialdehyde + Orthophosphate + NADP+ <=> 4-Phospho-L-aspartate + NADPH + H+ (R02291, EC 1.2.1.11). Catalysed by aspartate-semialdehyde dehydrogenase: MNEG_5537.
3-Oxopropanoate <=> Acetyl-CoA. 3-Oxopropanoate + CoA + NAD+ <=> Acetyl-CoA + CO2 + NADH + H+ (R00705, EC 1.2.1.18, 1.2.1.27). Catalysed by malonate-semialdehyde dehydrogenase (acetylating) / methylmalonate-semialdehyde dehydrogenase: MNEG_2706.
3-Oxopropanoate <=> Acetyl-CoA. 3-Oxopropanoate + CoA + NADP+ <=> Acetyl-CoA + CO2 + NADPH + H+ (R00706, EC 1.2.1.18). Catalysed by malonate-semialdehyde dehydrogenase (acetylating) / methylmalonate-semialdehyde dehydrogenase: MNEG_2706.
D-Fructose 6-phosphate <=> D-Fructose 1,6-bisphosphate. ATP + D-Fructose 6-phosphate <=> ADP + D-Fructose 1,6-bisphosphate (R00756, EC 2.7.1.11). Catalysed by 6-phosphofructokinase 1: MNEG_1567, MNEG_1568, MNEG_1619, MNEG_5364, MNEG_6227.
Oxaloacetate <=> Phosphoenolpyruvate. ATP + Oxaloacetate <=> ADP + Phosphoenolpyruvate + CO2 (R00341, EC 4.1.1.49). Catalysed by phosphoenolpyruvate carboxykinase (ATP): MNEG_13393, MNEG_2499.
Oxaloacetate <=> (S)-Malate. (S)-Malate + NADP+ <=> Oxaloacetate + NADPH + H+ (R00343, EC 1.1.1.82). Catalysed by malate dehydrogenase (NADP+): MNEG_0778.
D-Galacturonate <=> L-Galactonate. L-Galactonate + NADP+ <=> D-Galacturonate + NADPH + H+ (R07676, EC 1.1.1.-). Catalysed by D-galacturonate reductase: MNEG_10200.
Acetaldehyde <=> Acetate. Acetaldehyde + NAD+ + H2O <=> Acetate + NADH + H+ (R00710, EC 1.2.1.3). Catalysed by aldehyde dehydrogenase (NAD+): MNEG_0459, MNEG_0954, MNEG_0955, MNEG_2203.
Glycolate <=> Glyoxylate. Glycolate + NADP+ <=> Glyoxylate + NADPH + H+ (R00465, EC 1.1.1.79). Catalysed by glyoxylate/succinic semialdehyde reductase: MNEG_7574, MNEG_9191.
Glycolate <=> Glyoxylate. Glycolate + NAD+ <=> Glyoxylate + NADH + H+ (R00717, EC 1.1.1.29). Catalysed by glycerate dehydrogenase: MNEG_10709.
3-Hydroxypropanoate <=> 3-Oxopropanoate. 3-Hydroxypropanoate + NAD+ <=> 3-Oxopropanoate + NADH + H+ (R01608, EC 1.1.1.59). Catalysed by 3-hydroxyisobutyrate/3-hydroxypropionate dehydrogenase: MNEG_6697.
Succinate <=> Succinyl-CoA. ITP + Succinate + CoA <=> IDP + Orthophosphate + Succinyl-CoA (R00727, EC 6.2.1.4). Catalysed by succinyl-CoA synthetase alpha subunit: MNEG_10903.
Fumarate + Acetoacetate <=> 4-Fumarylacetoacetate. Acetoacetate + Fumarate <=> 4-Fumarylacetoacetate + H2O (R01364, EC 3.7.1.2). Catalysed by fumarylacetoacetase: MNEG_7236.
Pyruvate <=> Phosphoenolpyruvate. ATP + Pyruvate <=> ADP + Phosphoenolpyruvate (R00200, EC 2.7.1.40). Catalysed by pyruvate kinase: MNEG_10595, MNEG_12714, MNEG_1868, MNEG_5248, MNEG_5249, MNEG_6044, MNEG_6861.
Pyruvate <=> Acetyl-CoA. Pyruvate + CoA + NAD+ <=> Acetyl-CoA + CO2 + NADH + H+ (R00209, EC 1.2.1.104). Catalysed by pyruvate dehydrogenase E1 component subunit alpha: MNEG_10719, MNEG_8717; pyruvate dehydrogenase E1 component subunit beta: MNEG_4864, MNEG_6833; pyruvate dehydrogenase E2 component (dihydrolipoyllysine-residue acetyltransferase): MNEG_14781.
Pyruvate + Succinate semialdehyde <=> 2,4-Dihydroxyhept-2-enedioate. Succinate semialdehyde + Pyruvate <=> 2,4-Dihydroxyhept-2-enedioate (R01647, EC 4.1.2.52). Catalysed by 4-hydroxy-2-oxoheptanedioate aldolase: MNEG_1925.
L-Glutamate <=> L-Glutamine. 2 L-Glutamate + 2 Oxidized ferredoxin <=> L-Glutamine + 2-Oxoglutarate + 2 Reduced ferredoxin + 2 H+ (R00021, EC 1.4.7.1). Catalysed by glutamate synthase (ferredoxin): MNEG_13125.
L-Glutamate <=> 2-Oxoglutarate. L-Glutamate + NAD+ + H2O <=> 2-Oxoglutarate + Ammonia + NADH + H+ (R00243, EC 1.4.1.3). Catalysed by glutamate dehydrogenase (NAD(P)+): MNEG_6804, MNEG_9026.
L-Glutamate <=> 4-Aminobutanoate. L-Glutamate <=> 4-Aminobutanoate + CO2 (R00261, EC 4.1.1.15). Catalysed by glutamate decarboxylase: MNEG_0626, MNEG_6200.
L-Glutamate <=> L-Glutamyl-tRNA(Glu). tRNA(Glu) + L-Glutamate + ATP <=> L-Glutamyl-tRNA(Glu) + Diphosphate + AMP (R05578, EC 6.1.1.17). Catalysed by glutamyl-tRNA synthetase: MNEG_14519, MNEG_4622.
L-Glutamyl-tRNA(Glu) <=> (S)-4-Amino-5-oxopentanoate. L-Glutamyl-tRNA(Glu) + NADPH + H+ <=> (S)-4-Amino-5-oxopentanoate + tRNA(Glu) + NADP+ (R04109, EC 1.2.1.70). Catalysed by glutamyl-tRNA reductase: MNEG_4542, MNEG_7284.
(S)-4-Amino-5-oxopentanoate <=> 5-Aminolevulinate. 5-Aminolevulinate <=> (S)-4-Amino-5-oxopentanoate (R02272, EC 5.4.3.8). Catalysed by glutamate-1-semialdehyde 2,1-aminomutase: MNEG_3484.
Porphobilinogen <=> Hydroxymethylbilane. 4 Porphobilinogen + H2O <=> Hydroxymethylbilane + 4 Ammonia (R00084, EC 2.5.1.61). Catalysed by hydroxymethylbilane synthase: MNEG_13064, MNEG_6565.
Hydroxymethylbilane <=> Uroporphyrinogen III. Hydroxymethylbilane <=> Uroporphyrinogen III + H2O (R03165, EC 4.2.1.75). Catalysed by uroporphyrinogen-III synthase: MNEG_3562.
Uroporphyrinogen III <=> Precorrin 2. 2 S-Adenosyl-L-methionine + Uroporphyrinogen III <=> 2 S-Adenosyl-L-homocysteine + Precorrin 2 (R03194, EC 2.1.1.107). Catalysed by uroporphyrin-III C-methyltransferase: MNEG_10498.
Isocitrate <=> 2-Oxoglutarate. Isocitrate + NAD+ <=> 2-Oxoglutarate + CO2 + NADH + H+ (R00709, EC 1.1.1.41). Catalysed by isocitrate dehydrogenase (NAD+): MNEG_11126, MNEG_9184.
3-Phospho-D-glycerate <=> 3-Phosphonooxypyruvate. 3-Phospho-D-glycerate + NAD+ <=> 3-Phosphonooxypyruvate + NADH + H+ (R01513, EC 1.1.1.95). Catalysed by D-3-phosphoglycerate dehydrogenase / 2-oxoglutarate reductase: MNEG_10548, MNEG_13158.
D-Glyceraldehyde 3-phosphate <=> 3-Phospho-D-glycerate. D-Glyceraldehyde 3-phosphate + NADP+ + H2O <=> 3-Phospho-D-glycerate + NADPH + H+ (R01058, EC 1.2.1.9). Catalysed by glyceraldehyde-3-phosphate dehydrogenase (NADP+): MNEG_5871, MNEG_9285.
D-Ribose 5-phosphate <=> 5-Phospho-alpha-D-ribose 1-diphosphate. ATP + D-Ribose 5-phosphate <=> AMP + 5-Phospho-alpha-D-ribose 1-diphosphate (R01049, EC 2.7.6.1). Catalysed by ribose-phosphate pyrophosphokinase: MNEG_0582, MNEG_8490.
L-Serine <=> O-Acetyl-L-serine. L-Serine + Acetyl-CoA <=> O-Acetyl-L-serine + CoA (R00586, EC 2.3.1.30). Catalysed by serine O-acetyltransferase: MNEG_12018, MNEG_3031, MNEG_3253, MNEG_7081.
L-Serine <=> 5,10-Methylenetetrahydromethanopterin. L-Serine + 5,6,7,8-Tetrahydromethanopterin <=> 5,10-Methylenetetrahydromethanopterin + Glycine + H2O (R09099, EC 2.1.2.1). Catalysed by glycine hydroxymethyltransferase: MNEG_11768, MNEG_4547.
alpha-D-Glucose 6-phosphate <=> beta-D-Fructose 6-phosphate (R02740, EC 5.3.1.9). Catalysed by glucose-6-phosphate isomerase: MNEG_1017, MNEG_2362.
Homogentisate <=> 4-Maleylacetoacetate. Homogentisate + Oxygen <=> 4-Maleylacetoacetate (R02519, EC 1.13.11.5). Catalysed by homogentisate 1,2-dioxygenase: MNEG_7721.
S-(Hydroxymethyl)glutathione <=> S-Formylglutathione. S-(Hydroxymethyl)glutathione + NAD+ <=> S-Formylglutathione + NADH + H+ (R06983, EC 1.1.1.284). Catalysed by S-(hydroxymethyl)glutathione dehydrogenase / alcohol dehydrogenase: MNEG_0974.
S-Formylglutathione <=> Formate. S-Formylglutathione + H2O <=> Formate + Glutathione (R00527, EC 3.1.2.12). Catalysed by S-formylglutathione hydrolase: MNEG_3151.
L-Aspartate 4-semialdehyde <=> (2S,4S)-4-Hydroxy-2,3,4,5-tetrahydrodipicolinate. L-Aspartate 4-semialdehyde + Pyruvate <=> (2S,4S)-4-Hydroxy-2,3,4,5-tetrahydrodipicolinate + H2O (R10147, EC 4.3.3.7). Catalysed by 4-hydroxy-tetrahydrodipicolinate synthase: MNEG_15920.
Ammonia <=> L-Glutamine. ATP + L-Glutamate + Ammonia <=> ADP + Orthophosphate + L-Glutamine (R00253, EC 6.3.1.2). Catalysed by glutamine synthetase: MNEG_13791, MNEG_3728, MNEG_6202, MNEG_7613, MNEG_9995.
(S)-Ureidoglycine <=> (S)-Ureidoglycolate. (S)-Ureidoglycine + H2O <=> (S)-Ureidoglycolate + Ammonia (R05554, EC 3.5.3.26). Catalysed by (S)-ureidoglycine aminohydrolase: MNEG_6401.
Acrylic acid <=> Acrylamide. Acrylic acid + Ammonia <=> Acrylamide + H2O (R05551, EC 3.5.1.4). Catalysed by amidase: MNEG_7762.
3'-Phosphoadenylyl sulfate <=> Adenylyl sulfate. 3'-Phosphoadenylyl sulfate + H2O <=> Adenylyl sulfate + Orthophosphate (R00508, EC 3.1.3.7). Catalysed by 3'(2'), 5'-bisphosphate nucleotidase / inositol polyphosphate 1-phosphatase: MNEG_5969.
Sulfite <=> Sulfate. Sulfite + Oxygen + H2O <=> Sulfate + Hydrogen peroxide (R00533, EC 1.8.3.1). Catalysed by sulfite oxidase: MNEG_5285, MNEG_8990.
Hydrogen sulfide <=> S-Sulfanylglutathione. Hydrogen sulfide + Glutathione + Quinone <=> S-Sulfanylglutathione + Hydroquinone (R11929, EC 1.8.5.8). Catalysed by eukaryotic sulfide quinone oxidoreductase: MNEG_8172.
S-Sulfanylglutathione <=> Sulfite. S-Sulfanylglutathione + Oxygen + H2O <=> Glutathione + Sulfite (R08678, EC 1.13.11.18). Catalysed by sulfur dioxygenase: MNEG_3639.
Thiosulfate <=> Sulfite. Thiosulfate + Cyanide ion <=> Sulfite + Thiocyanate (R01931, EC 2.8.1.1). Catalysed by thiosulfate/3-mercaptopyruvate sulfurtransferase: MNEG_11343.
D-Glucose 1-phosphate <=> UDP-glucose. UTP + D-Glucose 1-phosphate <=> Diphosphate + UDP-glucose (R00289, EC 2.7.7.9). Catalysed by UTP--glucose-1-phosphate uridylyltransferase: MNEG_0127.
UDP-glucose <=> UDP-glucuronate. UDP-glucose + H2O + 2 NAD+ <=> UDP-glucuronate + 2 NADH + 2 H+ (R00286, EC 1.1.1.22). Catalysed by UDPglucose 6-dehydrogenase: MNEG_6472.
Ethanol <=> Acetaldehyde. Ethanol + NADP+ <=> Acetaldehyde + NADPH + H+ (R00746, EC 1.1.1.2). Catalysed by alcohol dehydrogenase (NADP+): MNEG_0815.
Ethanol <=> Acetaldehyde. Ethanol + NAD+ <=> Acetaldehyde + NADH + H+ (R00754, EC 1.1.1.1). Catalysed by S-(hydroxymethyl)glutathione dehydrogenase / alcohol dehydrogenase: MNEG_0974.
D-Fructose 1-phosphate <=> Glycerone phosphate. D-Fructose 1-phosphate <=> Glycerone phosphate + D-Glyceraldehyde (R02568, EC 4.1.2.13). Catalysed by fructose-bisphosphate aldolase, class I: MNEG_1394, MNEG_14924, MNEG_3931, MNEG_4011, MNEG_7354.
D-Glucono-1,5-lactone <=> D-Gluconic acid. D-Glucono-1,5-lactone + H2O <=> D-Gluconic acid (R01519, EC 3.1.1.17). Catalysed by gluconolactonase: MNEG_7430.
D-Glucose 1-phosphate <=> alpha-D-Glucose 6-phosphate (R00959, EC 5.4.2.2). Catalysed by phosphoglucomutase: MNEG_3276; phosphoglucomutase / phosphopentomutase: MNEG_2259.
L-Homoserine <=> O-Phospho-L-homoserine. ATP + L-Homoserine <=> ADP + O-Phospho-L-homoserine (R01771, EC 2.7.1.39). Catalysed by homoserine kinase: MNEG_0433.
O-Phospho-L-homoserine <=> L-Threonine. O-Phospho-L-homoserine + H2O <=> L-Threonine + Orthophosphate (R01466, EC 4.2.3.1). Catalysed by threonine synthase: MNEG_4997.
L-Homoserine <=> L-Aspartate 4-semialdehyde. L-Homoserine + NAD+ <=> L-Aspartate 4-semialdehyde + NADH + H+ (R01773, EC 1.1.1.3). Catalysed by homoserine dehydrogenase: MNEG_3706.
L-Homoserine <=> L-Aspartate 4-semialdehyde. L-Homoserine + NADP+ <=> L-Aspartate 4-semialdehyde + NADPH + H+ (R01775, EC 1.1.1.3). Catalysed by homoserine dehydrogenase: MNEG_3706.
epsilon-Caprolactone <=> 6-Hydroxyhexanoic acid. epsilon-Caprolactone + H2O <=> 6-Hydroxyhexanoic acid (R03751, EC 3.1.1.17). Catalysed by gluconolactonase: MNEG_7430.
6-Hydroxyhexanoic acid <=> Adipate semialdehyde. 6-Hydroxyhexanoic acid + NADP+ <=> Adipate semialdehyde + NADPH + H+ (R05231, EC 1.1.1.2). Catalysed by alcohol dehydrogenase (NADP+): MNEG_0815.
meso-2,6-Diaminoheptanedioate <=> L-Lysine. meso-2,6-Diaminoheptanedioate <=> L-Lysine + CO2 (R00451, EC 4.1.1.20). Catalysed by diaminopimelate decarboxylase: MNEG_9784.
3-Hydroxy-3-(4-methylpent-3-en-1-yl)glutaryl-CoA <=> 7-Methyl-3-oxo-6-octenoyl-CoA. 3-Hydroxy-3-(4-methylpent-3-en-1-yl)glutaryl-CoA <=> 7-Methyl-3-oxo-6-octenoyl-CoA + Acetate (R08090, EC 4.1.3.4). Catalysed by hydroxymethylglutaryl-CoA lyase: MNEG_13165.
O-Phospho-L-serine <=> 3-Phosphonooxypyruvate. O-Phospho-L-serine + 2-Oxoglutarate <=> 3-Phosphonooxypyruvate + L-Glutamate (R04173, EC 2.6.1.52). Catalysed by phosphoserine aminotransferase: MNEG_10488.
2,3,4,5-Tetrahydrodipicolinate <=> (2S,4S)-4-Hydroxy-2,3,4,5-tetrahydrodipicolinate. 2,3,4,5-Tetrahydrodipicolinate + NAD+ + H2O <=> (2S,4S)-4-Hydroxy-2,3,4,5-tetrahydrodipicolinate + NADH + H+ (R04198, EC 1.17.1.8). Catalysed by 4-hydroxy-tetrahydrodipicolinate reductase: MNEG_4890, MNEG_5183.
2,3,4,5-Tetrahydrodipicolinate <=> (2S,4S)-4-Hydroxy-2,3,4,5-tetrahydrodipicolinate. 2,3,4,5-Tetrahydrodipicolinate + NADP+ + H2O <=> (2S,4S)-4-Hydroxy-2,3,4,5-tetrahydrodipicolinate + NADPH + H+ (R04199, EC 1.17.1.8). Catalysed by 4-hydroxy-tetrahydrodipicolinate reductase: MNEG_4890, MNEG_5183.
Chloroacetaldehyde <=> Chloroacetic acid. Chloroacetaldehyde + NAD+ + H2O <=> Chloroacetic acid + NADH + H+ (R05286, EC 1.2.1.3). Catalysed by aldehyde dehydrogenase (NAD+): MNEG_0459, MNEG_0954, MNEG_0955, MNEG_2203.
trans-3-Chloro-2-propene-1-ol <=> trans-3-Chloroallyl aldehyde. trans-3-Chloro-2-propene-1-ol + NAD+ <=> trans-3-Chloroallyl aldehyde + NADH + H+ (R05233, EC 1.1.1.1). Catalysed by S-(hydroxymethyl)glutathione dehydrogenase / alcohol dehydrogenase: MNEG_0974.
trans-3-Chloroallyl aldehyde <=> trans-3-Chloroacrylic acid. trans-3-Chloroallyl aldehyde + H2O <=> trans-3-Chloroacrylic acid + 2 H+ (R05237, EC 1.2.1.3). Catalysed by aldehyde dehydrogenase (NAD+): MNEG_0459, MNEG_0954, MNEG_0955, MNEG_2203.
cis-3-Chloro-2-propene-1-ol <=> cis-3-Chloroallyl aldehyde. cis-3-Chloro-2-propene-1-ol + NAD+ <=> cis-3-Chloroallyl aldehyde + NADH + H+ (R05234, EC 1.1.1.1). Catalysed by S-(hydroxymethyl)glutathione dehydrogenase / alcohol dehydrogenase: MNEG_0974.
cis-3-Chloroallyl aldehyde <=> cis-3-Chloroacrylic acid. cis-3-Chloroallyl aldehyde + H2O <=> cis-3-Chloroacrylic acid + 2 H+ (R05238, EC 1.2.1.3). Catalysed by aldehyde dehydrogenase (NAD+): MNEG_0459, MNEG_0954, MNEG_0955, MNEG_2203.
1-Hydroxymethylnaphthalene <=> 1-Naphthaldehyde. 1-Hydroxymethylnaphthalene + NAD+ <=> 1-Naphthaldehyde + NADH + H+ (R06917, EC 1.1.1.1). Catalysed by S-(hydroxymethyl)glutathione dehydrogenase / alcohol dehydrogenase: MNEG_0974.
(2-Naphthyl)methanol <=> 2-Naphthaldehyde. (2-Naphthyl)methanol + NAD+ <=> 2-Naphthaldehyde + NADH + H+ (R06927, EC 1.1.1.1). Catalysed by S-(hydroxymethyl)glutathione dehydrogenase / alcohol dehydrogenase: MNEG_0974.
2-Phenylacetamide <=> Phenylacetic acid. 2-Phenylacetamide + H2O <=> Phenylacetic acid + Ammonia (R02540, EC 3.5.1.4). Catalysed by amidase: MNEG_7762.
Benzamide <=> Benzoate. Benzamide + H2O <=> Benzoate + Ammonia (R05590, EC 3.5.1.4). Catalysed by amidase: MNEG_7762.
Guanidine <=> Carboxyguanidine. ATP + Guanidine + HCO3- <=> ADP + Orthophosphate + Carboxyguanidine (R13626, EC 6.3.4.26). Catalysed by urea/guanidine carboxylase: MNEG_1218.

## Other genes on the map
MNEG_11644: hypothetical protein [K15889; EC 3.1.1.-]

This pathway is Microbial metabolism in diverse environments - Monoraphidium neglectum.
KEGG pathway mng01120
Class: Pathway map

## Modules complete in this genome
Pentose phosphate pathway, non-oxidative phase, fructose-6P => ribose-5P (M00007)
Assimilatory nitrate reduction, nitrate => ammonia (M00531)
CAM (Crassulacean acid metabolism), light (M00169)
